ARA (lmarmiesse/TIMViz): betalamic acid biosynthesis
Organism: Arabidopsis thaliana
3 reactions and 1 gene.

- L-tyrosine + oxygen + tetrahydrobiopterin → 4α-hydroxy-tetrahydrobiopterin + L-dopa in the cytosol. TYROSINE-3-MONOOXYGENASE-RXN (EC 1.14.16.2), no gene assigned.
- oxygen + L-dopa → H+ + 4,5-seco-dopa in the cytosol. RXN-8460, encoded by LigB.
- 4,5-seco-dopa → H+ + H2O + betalamate in the cytosol. RXN-8461, no gene assigned.